Lipoic acid metabolism - Pseudoxanthomonas sp. JC1303
KEGG pathway psjc00785
Organism: Pseudoxanthomonas sp. JC1303
Genes are placed on KEGG's reference pathway by orthology. The organism may not use every step.
Only part of this genome's gene assignments is listed here.
Class: Metabolism > Metabolism of cofactors and vitamins

Glycine cleavage system (module M00621, partly present)
1) Glycine + Lipoylprotein => [Protein]-S8-aminomethyldihydrolipoyllysine + CO2. Reaction R03425.
2) [Protein]-S8-aminomethyldihydrolipoyllysine + Tetrahydrofolate <=> Dihydrolipoylprotein + 5,10-Methylenetetrahydrofolate + Ammonia (R04125, EC 2.1.2.10). Catalysed by glycine cleavage system T protein (aminomethyltransferase): gcvT (ACORQU_13265).
3) Dihydrolipoylprotein <=> Lipoylprotein. Dihydrolipoylprotein + NAD+ <=> Lipoylprotein + NADH + H+ (R03815, EC 1.8.1.4). Catalysed by dihydrolipoyl dehydrogenase: lpdA (ACORQU_04465), lpdA (ACORQU_16800).
4) From the substrate of step 2: Glycine + Tetrahydrofolate => Ammonia + 5,10-Methylenetetrahydrofolate. Glycine + Tetrahydrofolate + NAD+ <=> 5,10-Methylenetetrahydrofolate + Ammonia + CO2 + NADH + H+ (R01221, EC 1.4.1.27). Catalysed by dihydrolipoyl dehydrogenase: lpdA; glycine cleavage system T protein (aminomethyltransferase): gcvT.

Further reactions
  Enzyme N6-(dihydrolipoyl)lysine <=> Enzyme N6-(lipoyl)lysine. Enzyme N6-(dihydrolipoyl)lysine + NAD+ <=> Enzyme N6-(lipoyl)lysine + NADH + H+ (R07618, EC 1.8.1.4). Catalysed by dihydrolipoyl dehydrogenase: lpdA.
  Links Thiamin diphosphate + 3-Methyl-2-oxobutanoic acid and 2-Methyl-1-hydroxypropyl-ThPP. 3-Methyl-2-oxobutanoic acid + Thiamin diphosphate <=> 2-Methyl-1-hydroxypropyl-ThPP + CO2 (R07599, EC 1.2.4.4). Catalysed by 2-oxoisovalerate dehydrogenase E1 component subunit alpha: pdhA (ACORQU_10530).
  Links 2-Methyl-1-hydroxypropyl-ThPP + Enzyme N6-(lipoyl)lysine and Thiamin diphosphate + [Dihydrolipoyllysine-residue (2-methylpropanoyl)transferase] S-(2-methylpropanoyl)dihydrolipoyllysine. 2-Methyl-1-hydroxypropyl-ThPP + Enzyme N6-(lipoyl)lysine <=> [Dihydrolipoyllysine-residue (2-methylpropanoyl)transferase] S-(2-methylpropanoyl)dihydrolipoyllysine + Thiamin diphosphate (R07600, EC 1.2.4.4). Catalysed by 2-oxoisovalerate dehydrogenase E1 component subunit alpha: pdhA.
  Links Thiamin diphosphate + 4-Methyl-2-oxopentanoate and 3-Methyl-1-hydroxybutyl-ThPP. 4-Methyl-2-oxopentanoate + Thiamin diphosphate <=> 3-Methyl-1-hydroxybutyl-ThPP + CO2 (R07601, EC 1.2.4.4). Catalysed by 2-oxoisovalerate dehydrogenase E1 component subunit alpha: pdhA.
  Links 3-Methyl-1-hydroxybutyl-ThPP + Enzyme N6-(lipoyl)lysine and Thiamin diphosphate + [Dihydrolipoyllysine-residue (2-methylpropanoyl)transferase] S-(3-methylbutanoyl)dihydrolipoyllysine. 3-Methyl-1-hydroxybutyl-ThPP + Enzyme N6-(lipoyl)lysine <=> [Dihydrolipoyllysine-residue (2-methylpropanoyl)transferase] S-(3-methylbutanoyl)dihydrolipoyllysine + Thiamin diphosphate (R07602, EC 1.2.4.4). Catalysed by 2-oxoisovalerate dehydrogenase E1 component subunit alpha: pdhA.
  Links Thiamin diphosphate + (S)-3-Methyl-2-oxopentanoic acid and 2-Methyl-1-hydroxybutyl-ThPP. (S)-3-Methyl-2-oxopentanoic acid + Thiamin diphosphate <=> 2-Methyl-1-hydroxybutyl-ThPP + CO2 (R07603, EC 1.2.4.4). Catalysed by 2-oxoisovalerate dehydrogenase E1 component subunit alpha: pdhA.
  Links 2-Methyl-1-hydroxybutyl-ThPP + Enzyme N6-(lipoyl)lysine and Thiamin diphosphate + [Dihydrolipoyllysine-residue (2-methylpropanoyl)transferase] S-(2-methylbutanoyl)dihydrolipoyllysine. 2-Methyl-1-hydroxybutyl-ThPP + Enzyme N6-(lipoyl)lysine <=> [Dihydrolipoyllysine-residue (2-methylpropanoyl)transferase] S-(2-methylbutanoyl)dihydrolipoyllysine + Thiamin diphosphate (R07604, EC 1.2.4.4). Catalysed by 2-oxoisovalerate dehydrogenase E1 component subunit alpha: pdhA.
